One subsystem of AGORA2 Escherichia coli 96 0497, a genome-scale metabolic model of Escherichia coli 96 0497, version 2.01: 20 reactions and 16 genes.

reaction | equation | compartment | EC | gene rule | PMID
1-deoxy-D-xylulose 5-phosphate synthase | Glyceraldehyde 3-phosphate + H+ + Pyruvate → CO2 + 1-deoxy-D-xylulose 5-phosphate | cytosol | 4.1.3.37 | 869677.4.253.peg | -
1-deoxy-D-xylulose reductoisomerase, reversible | 1-deoxy-D-xylulose 5-phosphate + H+ + NADPH ⇌ 2-C-methyl-D-erythritol 4-phosphate + NADP+ | cytosol | 1.1.1.267 | EC960497_RS22755 or WP_000811923.1 | -
2-C-methyl-D-erythritol 4-phosphate cytidylyltransferase | 2-C-methyl-D-erythritol 4-phosphate + CTP + H+ → 4-(cytidine 5-diphospho)-2-C-methyl-D-erythritol + Diphosphate | cytosol | 2.7.7.60 | EC960497_RS09370 or WP_000246138.1 | -
4-(cytidine 5-diphospho)-2-C-methyl-D-erythritol kinase | 4-(cytidine 5-diphospho)-2-C-methyl-D-erythritol + ATP → 2-phospho-4-(cytidine 5-diphospho)-2-C-methyl-D-erythritol + ADP + H+ | cytosol | 2.7.1.148 | EC960497_RS16835 | -
2-C-methyl-D-erythritol 2,4-cyclodiphosphate synthase | 2-phospho-4-(cytidine 5-diphospho)-2-C-methyl-D-erythritol → 2-C-methyl-D-erythritol 2,4-cyclodiphosphate + CMP | cytosol | 4.6.1.12 | EC960497_RS09375 or WP_001219242.1 | -
2C-methyl-D-erythritol 2,4 cyclodiphosphate dehydratase | 2-C-methyl-D-erythritol 2,4-cyclodiphosphate + NADH → 1-hydroxy-2-methyl-2-(E)-butenyl 4-diphosphate + H2O + NAD+ | cytosol | 1.17.7.1 | EC960497_RS0224205 | -
1-hydroxy-2-methyl-2-(E)-butenyl 4-diphosphate reductase (dmpp) | 1-hydroxy-2-methyl-2-(E)-butenyl 4-diphosphate + H+ + NADH → Dimethylallyl diphosphate + H2O + NAD+ | cytosol | 1.17.1.2 | EC960497_RS00575 or WP_001166405.1 | -
Dimethylallyl-diphosphate:aspulvinone-E dimethylallyltransferase | Aspulvinone E + 2 Dimethylallyl diphosphate ⇌ Aspulvinone H + 2 Diphosphate | cytosol | - | EC960497_RS02380 | -
4-hydroxy-3-methylbut-2-enyl diphosphate reductase (NADP), reversible | 1-hydroxy-2-methyl-2-(E)-butenyl 4-diphosphate + H+ + NADPH ⇌ Dimethylallyl diphosphate + H2O + NADP+ | cytosol | 1.17.1.2 | EC960497_RS00575 or WP_001166405.1 | -
dimethylallyl-diphosphate:leachianone-G 2-dimethylallyltransferase | Dimethylallyl diphosphate + Leachianone G ⇌ Diphosphate + Sophoraflavanone G | cytosol | - | EC960497_RS01735 | -
dimethylallyl-diphosphate:naringenin 8-dimethylallyltransferase | Dimethylallyl diphosphate + Naringenin ⇌ Flavaprenin + Diphosphate | cytosol | - | EC960497_RS02955 | -
1-hydroxy-2-methyl-2-(E)-butenyl 4-diphosphate reductase (ipdp) | 1-hydroxy-2-methyl-2-(E)-butenyl 4-diphosphate + H+ + NADH → H2O + Isopentenyl diphosphate + NAD+ | cytosol | 1.17.1.2 | EC960497_RS00575 or WP_001166405.1 | -
geranylgeranyltranstransferase | 2-trans,6-trans,10-trans-geranylgeranyl diphosphate(3-) + Isopentenyl diphosphate → all-trans-Pentaprenyl diphosphate + Diphosphate | cytosol | 2.5.1.81 | EC960497_RS06765 | -
trans-pentaprenyltranstransferase | Isopentenyl diphosphate + all-trans-Pentaprenyl diphosphate → all-trans-Hexaprenyl diphosphate + Diphosphate | cytosol | 2.5.1.90 | EC960497_RS06765 | -
trans-hexaprenyltranstransferase | all-trans-Hexaprenyl diphosphate + Isopentenyl diphosphate → all-trans-Heptaprenyl diphosphate + Diphosphate | cytosol | 2.5.1.30 | EC960497_RS06765 | -
all-trans-Heptaprenyltransferase | all-trans-Heptaprenyl diphosphate + Isopentenyl diphosphate → all-trans-Octaprenyl diphosphate + Diphosphate | cytosol | 2.5.1.90 | EC960497_RS06765 | -
prenyl transferase | Farnesyl diphosphate + 4 Isopentenyl diphosphate → all-trans-Heptaprenyl diphosphate + 4 Diphosphate | cytosol | 2.5.1.30 | - | -
isopentenyl-diphosphateNAD(P)+ oxidoreductase | 1-hydroxy-2-methyl-2-(E)-butenyl 4-diphosphate + H+ + NADPH → H2O + Isopentenyl diphosphate + NADP+ | cytosol | 1.17.1.2 | WP_001166405.1 or EC960497_RS00575 | -
S-prenyl-L-cysteine:oxygen oxidoreductase | H2O + O2 + Prenyl-L-cysteine → L-cysteine + Hydrogen peroxide + Prenal | cytosol | - | WP_001295196.1 | -
solanesyl-diphosphate:4-hydroxybenzoate nonaprenyltransferase | 4-hydroxybenzoate + all-trans-Nonaprenyl diphosphate; solanesyl diphosphate ⇌ Nonaprenyl-4-hydroxybenzoate + Diphosphate | cytosol | - | EC960497_RS02380 | -

Subsystem: Terpenoid backbone biosynthesis